Nucleotide sugar metabolism in Pseudomonas aeruginosa 39016
Subsystem of AGORA2 Pseudomonas aeruginosa 39016, a genome-scale metabolic model of Pseudomonas aeruginosa 39016, version 2.01. It holds 4 reactions and 8 genes.
Reactions are grouped by the subsystem they have in other AGORA2 strains.

- D-Glucose 1-phosphate + GTP + proton => GDP-glucose + Diphosphate in the cytoplasm. GTP:alpha-D-glucose-1-phosphate guanylyltransferase, encoded by PA39016_RS17530 or WP_003091155.1.
- CDP-3,6-dideoxy-D-glucose <=> CDP-3,6-dideoxy-D-mannose in the cytoplasm. CDP-3,6-dideoxy-D-glucose 2-epimerase, encoded by WP_003091435.1 or PA39016_RS18405.
- dTTP + D-Glucose 1-phosphate + proton => dTDP-glucose(2-) + Diphosphate in the cytoplasm. Glucose-1-Phosphate Thymidylyltransferase (EC 2.7.7.24), encoded by WP_003096181.1 or PA39016_RS29810. MetaNetX MNXR69063.
- dTDP-glucose(2-) => dTDP-4-dehydro-6-deoxy-alpha-D-glucose(2-) + Water in the cytoplasm. DTDPglucose 4, 6-Dehydratase (EC 4.2.1.46), encoded by WP_003096179.1 or PA39016_RS29800. MetaNetX MNXR5009.